Mycolic acid biosynthesis - Shigella flexneri 2002017 (serotype Fxv)
KEGG pathway sfe00074
Organism: Shigella flexneri 2002017 (serotype Fxv) (Prokaryotes > Bacteria > Enterobacteria > Shigella)
Genes are placed on KEGG's reference pathway by orthology. The organism may not use every step.
Class: Metabolism > Lipid metabolism

## Reactions
- Malonyl-CoA + Acyl-carrier protein => Malonyl-[acyl-carrier protein]. Malonyl-CoA + Acyl-carrier protein <=> CoA + Malonyl-[acyl-carrier protein] (R01626, EC 2.3.1.39). Catalysed by [acyl-carrier-protein] S-malonyltransferase: fabD (SFxv_1248).
- Apo-[acyl-carrier protein] => Acyl-carrier protein. CoA + Apo-[acyl-carrier protein] <=> Adenosine 3',5'-bisphosphate + Acyl-carrier protein (R01625, EC 2.7.8.7). Catalysed by holo-[acyl-carrier protein] synthase: acpS (SFxv_2882); enterobactin synthetase component D / holo-[acyl-carrier protein] synthase: entD (SFxv_0547).

## Other genes on the map
- acpP (SFxv_1250): Acyl carrier protein [K02078]
- SFxv_3318: putative acyl carrier protein [K02078]
- acp (SFxv_4967): Acp, putative acyl carrier protein [K02078]
